Cardiolipin Biosynthesis CL(15:0/a-17:0/i-19:0/20:0) (SMP0222768)

Organism: Homo sapiens
Category: Metabolite Pathway / Metabolic

Reactions among these elements
1. Dihydroxyacetone phosphate + NADH => Glycerol 3-phosphate + NAD; catalysed by Glycerol-3-phosphate dehydrogenase [NAD(+)], cytoplasmic (GPD1)
2. CDP-DG(15:0/15:0) + Glycerol 3-phosphate => PGP(15:0/15:0) + Cytidine monophosphate; catalysed by CDP-diacylglycerol--glycerol-3-phosphate 3-phosphatidyltransferase, mitochondrial

Proteins
Glycerol-3-phosphate dehydrogenase [NAD(+)], cytoplasmic (GPD1, P21695); 1-Acyl-sn-glycerol-3-phosphate acyltransferase epsilon (AGPAT5, Q9NUQ2); Phosphatidate cytidylyltransferase 2 (CDS2, O95674); CDP-diacylglycerol--glycerol-3-phosphate 3-phosphatidyltransferase, mitochondrial (PGS1, Q32NB8); Phosphatidylglycerophosphatase and protein-tyrosine phosphatase 1 (PTPMT1, Q8WUK0); Cardiolipin synthase (CRLS1, Q9UJA2); Glycerol-3-phosphate acyltransferase

Genes in the diagram
GPAM

Metabolites
CDP-DG(15:0/15:0); Coenzyme A; Cytidine monophosphate; Cytidine triphosphate; Dihydroxyacetone phosphate; Glycerol 3-phosphate; Hydrogen Ion; LysoPA(15:0/0:0); NAD; NADH; Oleoyl-CoA; PA(15:0/15:0); PG(16:0/16:0); PGP(15:0/15:0); Phosphate; Pyrophosphate; Tetradecanoyl-CoA ; Water

Summary
Cardiolipin (CL) is an important component of the inner mitochondrial membrane where it constitutes about 20% of the total lipid composition. It is essential for the optimal function of numerous enzymes that are involved in mitochondrial energy metabolism (Wikipedia). Cardiolipin biosynthesis occurs mainly in the mitochondria, but there also exists an alternative synthesis route for CDP-diacylglycerol that takes place in the endoplasmic reticulum. This second route may supplement this pathway. All membrane-localized enzymes are coloured dark green in the image. First, dihydroxyacetone phosphate (or glycerone phosphate) from glycolysis is used by the cytosolic enzyme glycerol-3-phosphate dehydrogenase [NAD(+)] to synthesize sn-glycerol 3-phosphate. Second, the mitochondrial outer membrane enzyme glycerol-3-phosphate acyltransferase esterifies an acyl-group to the sn-1 position of sn-glycerol 3-phosphate to form 1-acyl-sn-glycerol 3-phosphate (lysophosphatidic acid or LPA). Third, the enzyme 1-acyl-sn-glycerol-3-phosphate acyltransferase converts LPA into phosphatidic acid (PA or 1,2-diacyl-sn-glycerol 3-phosphate) by esterifying an acyl-group to the sn-2 position of the glycerol backbone. PA is then transferred to the inner mitochondrial membrane to continue cardiolipin synthesis. Fourth, magnesium-dependent phosphatidate cytidylyltransferase catalyzes the conversion of PA into CDP-diacylglycerol. Fifth, CDP-diacylglycerol--glycerol-3-phosphate 3-phosphatidyltransferase synthesizes phosphatidylglycerophosphate (PGP). Sixth, phosphatidylglycerophosphatase and protein-tyrosine phosphatase dephosphorylates PGP to form phosphatidylglycerol (PG). Last, cardiolipin synthase catalyzes the synthesis of cardiolipin by transferring a phosphatidyl group from a second CDP-diacylglycerol to PG. It requires a divalent metal cation cofactor.

References
PMID 16678169, PMID 21173190, PMID 22409430, PMID 16460752, PMID 24549054, PMID 7772607, PMID 14702039, PMID 17974005